Cecum.out.p_ctg.gfa.seq.fa.len.circular.fa.120 (ParkinsonLab/ChickenGIT_modeling): ethylene glycol biosynthesis (engineered)
Organism: an organism or community that the file does not name
4 reactions and 1 gene.

1. Ethanol:NADP+ oxidoreductase (rxn00536_c0), EC 1.1.1.2
   NADP + Ethanol ⇌ H+ + Acetaldehyde + NADPH  (cytosol)
   Genes: Cecum_out_p_ctg_gfa_seq_fa_len_circular__977300_978535
   KEGG R00746; MetaNetX MNXR95726

2. Glycerol:NADP+ oxidoreductase (rxn00765_c0), EC 1.1.1.2
   NADP + Glycerol ⇌ H+ + NADPH + D-Glyceraldehyde  (cytosol)
   Genes: Cecum_out_p_ctg_gfa_seq_fa_len_circular__977300_978535
   KEGG R01041; MetaNetX MNXR95711

3. indole-3-ethanol:NADP+ oxidoreductase (rxn01939_c0), EC 1.1.1.2
   NADP + Tryptophol ⇌ H+ + NADPH + Indoleacetaldehyde  (cytosol)
   Genes: Cecum_out_p_ctg_gfa_seq_fa_len_circular__977300_978535
   KEGG R02680; MetaNetX MNXR107662

4. 6-Hydroxyhexanoate:NADP+ oxidoreductase (rxn03546_c0), EC 1.1.1.2
   NADP + 6-Hydroxyhexanoate ⇌ H+ + NADPH + 6-Oxohexanoate  (cytosol)
   Genes: Cecum_out_p_ctg_gfa_seq_fa_len_circular__977300_978535
   KEGG R05231; MetaNetX MNXR109407